Aminobenzoate degradation in Legionella steelei
Subsystem of 947033.5 (emmamglass/ProbioticsAndWomensHealth), a genome-scale metabolic model of Legionella steelei. It holds 6 reactions and 13 genes.
The model file names no subsystems; reactions are grouped by the subsystem or pathway that their identifiers have in BiGG, VMH, KEGG or MetaCyc, so a group may be only a fragment of its pathway.
Identifiers like lha:LHA_1651 are KEGG genes, often of other species, which seem to stand in for this genome's matching genes.

1. Acylamide aminohydrolase, EC 3.5.1.4
   Benzamide + H2O => Benzoate + NH3  (cytosol)
   Genes: lha:LHA_1651 or lagg:B0E33_10030 or vei:Veis_0353 or lcj:NCTC11976_01805 or lcj:NCTC11976_02304 or fbt:D770_25305

2. Nitrile aminohydrolase, EC 3.5.5.1
   Cyanobenzene + 2 H2O <=> NH3 + Benzoate  (cytosol)
   Genes: dar:Daro_3329

3. 4-Hydroxybenzoate Carboxy-Lyase (Phenol-Forming), EC 4.1.1.61
   4-Hydroxybenzoate + H+ => Phenol + CO2  (cytosol)
   Genes: lcj:NCTC11976_00868

4. vanillate:oxygen oxidoreductase (demethylating), EC 1.14.13.82
   Vanillate + NADH + O2 + H+ => Protocatechuate + H2O + NAD + Formaldehyde  (cytosol)
   Genes: hrb:Hrubri_3943

5. Benzoyl phosphate phosphohydrolase, EC 3.6.1.7
   Benzoyl phosphate + H2O => Phosphate + H+ + Benzoate  (cytosol)
   Genes: pecq:AD017_30410 or lcj:NCTC11976_01834

6. 4-Nitrophenylphosphatase, EC 3.1.3.1, 3.1.3.2, 3.1.3.41
   4-Nitrophenyl phosphate + H2O <=> PNP + Phosphate  (cytosol)
   Genes: clj:CLJU_c33070 or hbo:Hbor_33150

Genes: lha:LHA_1651, lagg:B0E33_10030, vei:Veis_0353, lcj:NCTC11976_01805, lcj:NCTC11976_02304, fbt:D770_25305, lcj:NCTC11976_00868, hrb:Hrubri_3943, pecq:AD017_30410, lcj:NCTC11976_01834, dar:Daro_3329, clj:CLJU_c33070, hbo:Hbor_33150